SRR9219842.asm1 (Gibbons-Lab/2021_microbiome_course_data): Pyruvate metabolism
Organism: an organism or community that the file does not name
21 reactions and 53 genes.
The model file names no subsystems; reactions are grouped by the subsystem or pathway that their identifiers have in BiGG, VMH, KEGG or MetaCyc, so a group may be only a fragment of its pathway.

reaction | equation | compartment | EC | gene rule | PMID
AADb | Acetate + ATP <=> Acetyl-adenylate + Diphosphate | cytosol | - | k141_1299_5 or k141_819_69 | -
AADa | Acetyl-adenylate + Coenzyme A <=> Acetyl-CoA + AMP | cytosol | - | k141_1299_5 or k141_819_69 | -
Acetaldehyde dehydrogenase (acetylating) | Acetaldehyde + Coenzyme A + Nicotinamide adenine dinucleotide <=> Acetyl-CoA + H+ + Nicotinamide adenine dinucleotide - reduced | cytosol | 1.2.1.10 | k141_155_36 or k141_363_104 or k141_720_43 or k141_798_1 | -
Phosphotransacetylase | Acetyl-CoA + Phosphate <=> Acetyl phosphate + Coenzyme A | cytosol | 2.3.1.8 | k141_1317_1 or k141_703_45 or k141_720_46 or k141_720_51 | -
Acetate kinase | Acetate + ATP <=> Acetyl phosphate + ADP | cytosol | 2.7.2.1, 2.7.2.15 | k141_1136_49 or k141_402_148 or k141_703_44 or k141_980_2 | -
Succinyl-CoA:acetate CoA transferase | Acetate + Succinyl-CoA <=> Acetyl-CoA + Succinate | cytosol | 2.8.3.18 | k141_1278_2 | -
2-alpha-Hydroxyethylthiamine diphosphate lipoamide | Hydroxy ethyl Thiamin diphosphate + Lipoamide <=> S-Acetyldihydrolipoamide + Thiamine diphosphate | cytosol | - | k141_238_27 | -
Acetyl-CoA synthetase | Acetate + ATP + Coenzyme A => Acetyl-CoA + AMP + Diphosphate | cytosol | 6.2.1.1 | k141_1299_5 or k141_819_69 or k141_843_44 | -
Alcohol dehydrogenase (L-lactaldehyde) | L-Lactaldehyde + Nicotinamide adenine dinucleotide <=> H+ + Methylglyoxal + Nicotinamide adenine dinucleotide - reduced | cytosol | 1.1.1.21, 1.1.1.6, 1.1.1.78 | k141_363_109 or k141_745_31 or k141_798_1 | -
Aldose reductase (acetol) | Acetol cytosol + H+ + Nicotinamide adenine dinucleotide phosphate - reduced => (S)-Propane-1,2-diol + Nicotinamide adenine dinucleotide phosphate | cytosol | - | k141_206_102 or k141_402_44 | -
(S)-Malate:(acceptor) oxidoreductase | Flavin adenine dinucleotide oxidized + L-Malate => Flavin adenine dinucleotide reduced + Oxaloacetate | cytosol | 1.1.5.4 | k141_768_76 | -
Oxaloacetate decarboxylase | H+ + Oxaloacetate => CO2 + Pyruvate | cytosol | 1.1.1.38, 1.1.1.40, 4.1.1.3 | k141_1136_48 or k141_215_11 or k141_720_51 or (k141_215_10 and k141_215_11) | -
D-lactate dehydrogenase | D-Lactate + Nicotinamide adenine dinucleotide <=> H+ + Nicotinamide adenine dinucleotide - reduced + Pyruvate | cytosol | 1.1.1.28 | k141_402_7 or k141_778_79 or k141_7_5 or k141_999_13 | -
Pyruvate formate lyase | Coenzyme A + Pyruvate => Acetyl-CoA + Formate | cytosol | 2.3.1.54 | k141_69_20 or k141_745_120 or k141_843_38 or (k141_1267_2 and k141_69_20) or (k141_402_147 and k141_745_119) or (k141_507_100 and k141_507_99) or (k141_507_99 and k141_69_20) or (k141_69_20 and k141_69_21) or (k141_745_119 and k141_745_120) or (k141_745_119 and k141_843_38) or (k141_745_119 and k141_745_120 and k141_843_38) | -
Pyruvate flavodoxin oxidoreductase | Coenzyme A + Flavodoxin (oxidized) - obsolete + H+ + Pyruvate => Acetyl-CoA + CO2 + Flavodoxin (reduced) - obsolete | cytosol | 1.2.7.-, 1.2.7.1 | (k141_1085_109 and k141_999_10) or (k141_637_59 and k141_999_10) | -
Oxaloacetate decarboxylase sodium pump | H+ [cytosol] + 2 Sodium [cytosol] + Oxaloacetate [cytosol] => CO2 [cytosol] + 2 Sodium [periplasm] + Pyruvate [cytosol] | several | - | k141_1263_4 and k141_215_11 | -
D-Lactaldehyde NAD+ oxidoreductase (glutathione-formylating) | Reduced glutathione + D-Lactaldehyde + Nicotinamide adenine dinucleotide <=> H+ + (R)-S-Lactoylglutathione + Nicotinamide adenine dinucleotide - reduced | cytosol | - | k141_363_109 | -
L LACD | 2 Ferricytochrome c C42H52FeN8O6S2 + L-Lactate => 2 Ferrocytochrome c C42H53FeN8O6S2 + Pyruvate | cytosol | - | k141_951_65 | -
Sodium transport out via ABC system | ATP [cytosol] + H2O [cytosol] + Sodium [cytosol] => ADP [cytosol] + H+ [cytosol] + Sodium [extracellular space] + Phosphate [cytosol] | several | 3.6.3.15, 3.6.3.7 | k141_658_42 or (k141_788_2 and k141_97_1) | -
Alcohol dehydrogenase  reverse rxn  acetaldehyde   ethanol | Acetaldehyde + H+ + Nicotinamide adenine dinucleotide - reduced <=> Ethanol + Nicotinamide adenine dinucleotide | cytosol | 1.1.1.1, 1.1.1.71 | k141_220_3 or k141_363_109 or k141_363_80 or k141_402_274 or k141_435_55 or k141_819_88 or k141_843_4 | -
Alcohol dehydrogenase (ethanol) | Ethanol + Nicotinamide adenine dinucleotide <=> Acetaldehyde + H+ + Nicotinamide adenine dinucleotide - reduced | cytosol | 1.1.1.1, 1.1.1.71 | k141_155_36 or k141_206_102 or k141_220_3 or k141_363_109 or k141_435_55 or k141_720_41 or k141_798_1 | -